Starch and sucrose metabolism in Salmonella enterica subsp enterica serovar Enteritidis str 485549 17
Subsystem of AGORA2 Salmonella enterica subsp enterica serovar Enteritidis str 485549 17, a genome-scale metabolic model of Salmonella enterica subsp enterica serovar Enteritidis str 485549 17, version 2.01. It holds 20 reactions and 13 genes.

1. Amylomaltase (maltotriose), EC 2.4.1.25
   Maltose + maltotriose → D-glucose + Maltotetraose  (cytosol)
   Genes: SEEE4917_RS28540

2. beta-glucosidase (methyl-alpha-D-glucoside), EC 3.2.1.21
   H2O + alpha-Methyl-D-glucoside ⇌ D-glucose + methanol  (cytosol)
   Genes: SEEE4917_RS42505

3. beta-glucosidase, EC 3.2.1.21
   H2O + beta-Methylglucoside ⇌ D-glucose + methanol  (cytosol)
   Genes: SEEE4917_RS42505

4. Amylomaltase (maltotetraose), EC 2.4.1.25
   Maltose + Maltotetraose → D-glucose + maltopentaose  (cytosol)
   Genes: SEEE4917_RS28540

5. Amylomaltase (maltopentaose), EC 2.4.1.25
   Maltose + maltopentaose → D-glucose + Maltohexaose  (cytosol)
   Genes: SEEE4917_RS28540

6. Amylomaltase (maltohexaose), EC 2.4.1.25
   Maltose + Maltohexaose → D-glucose + maltoheptaose  (cytosol)
   Genes: SEEE4917_RS28540

7. Maltodextrin phosphorylase (maltoheptaose), EC 2.4.1.1
   maltoheptaose + phosphate ⇌ D-Glucose 1-phosphate + Maltohexaose  (cytosol)
   Genes: SEEE4917_RS28535

8. Glucose-1-phosphate cytidylyltransferase (EC 2.7.7.33)
   CTP + D-Glucose 1-phosphate + H+ ⇌ CDPglucose + Diphosphate  (cytosol)
   Genes: SEEE4917_RS38600

9. Maltodextrin phosphorylase (maltopentaose), EC 2.4.1.1
   maltopentaose + phosphate ⇌ D-Glucose 1-phosphate + Maltotetraose  (cytosol)
   Genes: SEEE4917_RS28535

10. Maltodextrin phosphorylase (maltohexaose), EC 2.4.1.1
   Maltohexaose + phosphate ⇌ D-Glucose 1-phosphate + maltopentaose  (cytosol)
   Genes: SEEE4917_RS28535

11. 1,4-beta-D-Glucan glucohydrolase, EC 3.2.1.21
   cellobiose + H2O → 2 D-glucose  (cytosol)
   Genes: SEEE4917_RS42505

12. glycogen synthase (ADPGlc), EC 2.4.1.21
   ADP alpha-D-glucoside(2-) → ADP + Glycogen + H+  (cytosol)
   Genes: SEEE4917_RS28435

13. glycogen phosphorylase
   Glycogen + phosphate → D-Glucose 1-phosphate  (cytosol)
   Genes: SEEE4917_RS28535 or SEEE4917_RS28440

14. Alpha-Glucosidase, EC 3.2.1.20
   H2O + Maltose → 2 D-glucose  (cytosol)
   Genes: SEEE4917_RS31515

15. maltose-6-phosphate hydrolase, EC 3.2.1.122
   H2O + Maltose 6-phosphate → D-Glucose 6-phosphate + D-glucose  (cytosol)

16. alpha,alpha-trehalose-phosphate synthase (UDP-forming), EC 2.4.1.15
   D-Glucose 6-phosphate + UDPglucose → H+ + alpha,alpha-Trehalose 6-phosphate + UDP  (cytosol)
   Genes: SEEE4917_RS41300

17. trehalose-6-phosphate hydrolase, EC 3.2.1.93
   H2O + alpha,alpha-Trehalose 6-phosphate → D-Glucose 6-phosphate + D-glucose  (cytosol)
   Genes: SEEE4917_RS29085

18. trehalose-phosphatase, EC 3.1.3.12
   H2O + alpha,alpha-Trehalose 6-phosphate → phosphate + Trehalose  (cytosol)
   Genes: SEEE4917_RS41305

19. Alpha, Alpha-Trehalase, EC 3.2.1.28
   H2O + Trehalose → 2 D-glucose  (cytosol)
   Genes: SEEE4917_RS40555 or SEEE4917_RS28110

20. maltose O-acetyltransferase, EC 2.3.1.79
   Acetyl-CoA + Maltose ⇌ Acetyl-maltose + CoA  (cytosol)
   Genes: SEEE4917_RS31170